# Aminoacyl-tRNA biosynthesis - Yersinia pestis KIM10+ (biovar Mediaevalis)
KEGG pathway ypk00970
Organism: Yersinia pestis KIM10+ (biovar Mediaevalis) (Prokaryotes > Bacteria > Enterobacteria > Yersinia)
The steps and any description are KEGG's general ones. This genome's genes are matched to them by orthology.
Class: Genetic Information Processing > Translation

## Reactions
* L-Tyrosine => L-Tyrosyl-tRNA(Tyr). ATP + L-Tyrosine + tRNA(Tyr) <=> AMP + Diphosphate + L-Tyrosyl-tRNA(Tyr) (R02918, EC 6.1.1.1). Catalysed by tyrosyl-tRNA synthetase: tyrS (y1966).
* L-Alanine => L-Alanyl-tRNA. ATP + L-Alanine + tRNA(Ala) <=> AMP + Diphosphate + L-Alanyl-tRNA (R03038, EC 6.1.1.7). Catalysed by alanyl-tRNA synthetase: alaS (y0883).
* L-Arginine => L-Arginyl-tRNA(Arg). ATP + L-Arginine + tRNA(Arg) <=> AMP + Diphosphate + L-Arginyl-tRNA(Arg) (R03646, EC 6.1.1.19). Catalysed by arginyl-tRNA synthetase: argS (y2266).
* L-Asparagine => L-Asparaginyl-tRNA(Asn). ATP + L-Asparagine + tRNA(Asn) <=> AMP + Diphosphate + L-Asparaginyl-tRNA(Asn) (R03648, EC 6.1.1.22). Catalysed by asparaginyl-tRNA synthetase: asnS (y2758).
* L-Cysteine => L-Cysteinyl-tRNA(Cys). ATP + L-Cysteine + tRNA(Cys) <=> AMP + Diphosphate + L-Cysteinyl-tRNA(Cys) (R03650, EC 6.1.1.16). Catalysed by cysteinyl-tRNA synthetase: cysS (y1107).
* L-Glutamine => Glutaminyl-tRNA. ATP + L-Glutamine + tRNA(Gln) <=> AMP + Diphosphate + Glutaminyl-tRNA (R03652, EC 6.1.1.18). Catalysed by glutaminyl-tRNA synthetase: glnS (y1205).
* Glycine => Glycyl-tRNA(Gly). ATP + Glycine + tRNA(Gly) <=> AMP + Diphosphate + Glycyl-tRNA(Gly) (R03654, EC 6.1.1.14). Catalysed by glycyl-tRNA synthetase alpha chain: glyQ (y4090); glycyl-tRNA synthetase beta chain: glyS (y4089).
* L-Histidine => L-Histidyl-tRNA(His). ATP + L-Histidine + tRNA(His) <=> AMP + Diphosphate + L-Histidyl-tRNA(His) (R03655, EC 6.1.1.21). Catalysed by histidyl-tRNA synthetase: hisS (y1354).
* L-Isoleucine => L-Isoleucyl-tRNA(Ile). ATP + L-Isoleucine + tRNA(Ile) <=> AMP + Diphosphate + L-Isoleucyl-tRNA(Ile) (R03656, EC 6.1.1.5). Catalysed by isoleucyl-tRNA synthetase: ileS (y3700).
* L-Leucine => L-Leucyl-tRNA. ATP + L-Leucine + tRNA(Leu) <=> AMP + Diphosphate + L-Leucyl-tRNA (R03657, EC 6.1.1.4). Catalysed by leucyl-tRNA synthetase: leuS (y1184).
* L-Lysine => L-Lysyl-tRNA. ATP + L-Lysine + tRNA(Lys) <=> AMP + Diphosphate + L-Lysyl-tRNA (R03658, EC 6.1.1.6). Catalysed by lysyl-tRNA synthetase, class II: lysS (y3272).
* L-Methionine => L-Methionyl-tRNA. ATP + L-Methionine + tRNA(Met) <=> AMP + Diphosphate + L-Methionyl-tRNA (R03659, EC 6.1.1.10). Catalysed by methionyl-tRNA synthetase: metG (y2648).
* L-Methionyl-tRNA + 10-Formyltetrahydrofolate <=> Tetrahydrofolate + N-Formylmethionyl-tRNA (R03940, EC 2.1.2.9). Catalysed by methionyl-tRNA formyltransferase: fmt (y4022).
* L-Phenylalanine => L-Phenylalanyl-tRNA(Phe). ATP + L-Phenylalanine + tRNA(Phe) <=> AMP + Diphosphate + L-Phenylalanyl-tRNA(Phe) (R03660, EC 6.1.1.20). Catalysed by phenylalanyl-tRNA synthetase alpha chain: pheS (y1908); phenylalanyl-tRNA synthetase beta chain: pheT (y1909).
* L-Proline => L-Prolyl-tRNA(Pro). ATP + L-Proline + tRNA(Pro) <=> AMP + Diphosphate + L-Prolyl-tRNA(Pro) (R03661, EC 6.1.1.15). Catalysed by prolyl-tRNA synthetase: proS (y3109).
* L-Serine => L-Seryl-tRNA(Ser). ATP + L-Serine + tRNA(Ser) <=> AMP + Diphosphate + L-Seryl-tRNA(Ser) (R03662, EC 6.1.1.11). Catalysed by seryl-tRNA synthetase: serS (y2796).
* L-Threonine => L-Threonyl-tRNA(Thr). ATP + L-Threonine + tRNA(Thr) <=> AMP + Diphosphate + L-Threonyl-tRNA(Thr) (R03663, EC 6.1.1.3). Catalysed by threonyl-tRNA synthetase: thrS (y1903).
* L-Tryptophan => L-Tryptophanyl-tRNA(Trp). ATP + L-Tryptophan + tRNA(Trp) <=> AMP + Diphosphate + L-Tryptophanyl-tRNA(Trp) (R03664, EC 6.1.1.2). Catalysed by tryptophanyl-tRNA synthetase: trpS (y3940).
* L-Valine => L-Valyl-tRNA(Val). ATP + L-Valine + tRNA(Val) <=> AMP + Diphosphate + L-Valyl-tRNA(Val) (R03665, EC 6.1.1.9). Catalysed by valyl-tRNA synthetase: valS (y0743).
* L-Aspartate => L-Aspartyl-tRNA(Asp). tRNA(Asp) + L-Aspartate + ATP <=> L-Aspartyl-tRNA(Asp) + Diphosphate + AMP (R05577, EC 6.1.1.12). Catalysed by aspartyl-tRNA synthetase: aspS (y2258).
* L-Glutamate => L-Glutamyl-tRNA(Glu). tRNA(Glu) + L-Glutamate + ATP <=> L-Glutamyl-tRNA(Glu) + Diphosphate + AMP (R05578, EC 6.1.1.17). Catalysed by glutamyl-tRNA synthetase: gltX (y1498).
* L-Serine => L-Seryl-tRNA(Sec). ATP + L-Serine + tRNA(Sec) <=> AMP + Diphosphate + L-Seryl-tRNA(Sec) (R08218, EC 6.1.1.11). Catalysed by seryl-tRNA synthetase: serS.
* L-Seryl-tRNA(Sec) => L-Selenocysteinyl-tRNA(Sec). L-Seryl-tRNA(Sec) + Selenophosphoric acid <=> L-Selenocysteinyl-tRNA(Sec) + Orthophosphate (R08219, EC 2.9.1.1). Catalysed by L-seryl-tRNA(Ser) seleniumtransferase: selA (y4074).

## Other genes on the map
* yt011: tRNA-Ala [K14218]
* yt028: tRNA-Ala [K14218]
* yt036: tRNA-Ala [K14218]
* yt037: tRNA-Ala [K14218]
* yt006: tRNA-Arg [K14219]
* yt024: tRNA-Arg [K14219]
* yt025: tRNA-Arg [K14219]
* yt026: tRNA-Arg [K14219]
* yt029: tRNA-Arg [K14219]
* yt042: tRNA-Arg [K14219]
* yt048: tRNA-Asn [K14220]
* yt053: tRNA-Asn [K14220]
* yt054: tRNA-Asn [K14220]
* yt004: tRNA-Asp [K14221]
* yt062: tRNA-Asp [K14221]
* yt063: tRNA-Asp [K14221]
* yt050: tRNA-Cys [K14222]
* yt030: tRNA-Gln [K14223]
* yt032: tRNA-Gln [K14223]
* yt033: tRNA-Gln [K14223]
* yt001: tRNA-Glu [K14224]
* yt003: tRNA-Glu [K14224]
* yt016: tRNA-Glu [K14224]
* yt064: tRNA-Glu [K14224]
* yt071: tRNA-Glu [K14224]
* yt014: tRNA-Gly [K14225]
* yt018: tRNA-Gly [K14225]
* yt019: tRNA-Gly [K14225]
* yt051: tRNA-Gly [K14225]
* yt067: tRNA-Gly [K14225]
* yt007: tRNA-His [K14226]
* yt010: tRNA-Ile [K14227]
* yt027: tRNA-Ile [K14227]
* yt008: tRNA-Leu [K14228]
* yt020: tRNA-Leu [K14228]
* yt022: tRNA-Leu [K14228]
* yt034: tRNA-Leu [K14228]
* yt049: tRNA-Leu [K14228]
* yt070: tRNA-Leu [K14228]
* yt041: tRNA-Lys [K14229]
* yt052: tRNA-Lys [K14229]
* yt059: tRNA-OTHER [K14229]
* yt060: tRNA-Lys [K14229]
* yt061: tRNA-Lys [K14229]
* yt021: tRNA-Met [K14230]
* yt031: tRNA-Met [K14230]
* yt035: tRNA-Met [K14230]
* yt065: tRNA-Met [K14230]
* yt066: tRNA-Met [K14230]
* yt069: tRNA-Met [K14230]
* yt017: tRNA-Phe [K14231]
* yt068: tRNA-Phe [K14231]
* yt009: tRNA-Pro [K14232]
* yt056: tRNA-Pro [K14232]
* yt072: tRNA-Pro [K14232]
* yt023: tRNA-Ser [K14233]
* yt046: tRNA-Ser [K14233]
* yt047: tRNA-Ser [K14233]
* yt055: tRNA-Ser [K14233]
* yt058: tRNA-Ser [K14233]
* yt002: tRNA-Thr [K14234]
* yt012: tRNA-Thr [K14234]
* yt015: tRNA-Thr [K14234]
* yt057: tRNA-Thr [K14234]
* yt005: tRNA-Trp [K14235]
* yt013: tRNA-Tyr [K14236]
* yt045: tRNA-Tyr [K14236]
* yt038: tRNA-Val [K14237]
* yt039: tRNA-Val [K14237]
* yt040: tRNA-Val [K14237]
* yt043: tRNA-Val [K14237]
* yt044: tRNA-Val [K14237]
* yt073: tRNA-Sec [K14238]
